1376.123 (emmamglass/ProbioticsAndWomensHealth): Terpenoid backbone biosynthesis
Organism: Aerococcus urinae
11 reactions and 8 genes.
The model file names no subsystems; reactions are grouped by the subsystem or pathway that their identifiers have in BiGG, VMH, KEGG or MetaCyc, so a group may be only a fragment of its pathway.
Identifiers like aun:AWM73_05755 are KEGG genes, often of other species, which seem to stand in for this genome's matching genes.

1. Atp:(R)-5-Phosphomevalonate Phosphotransferase, EC 2.7.4.2
   5-phosphomevalonate + ATP + H+ ⇌ 5-diphosphomevalonate + ADP  (cytosol)
   Genes: aun:AWM73_05755

2. Atp:(R)-5-Diphosphomevalonate Carboxy-Lyase (Adding Atp; Isopentenyl-Diphosphate-Forming), EC 4.1.1.33
   5-diphosphomevalonate + ATP → Isopentenyldiphosphate + ADP + Phosphate + CO2  (cytosol)
   Genes: aun:AWM73_05750

3. (2E,6E)-farnesyl diphosphate synthase, EC 2.5.1.10
   Isopentenyldiphosphate + Geranyldiphosphate → Farnesyldiphosphate + PPi + H+  (cytosol)
   Genes: aun:AWM73_05480

4. Trans,Trans-Farnesyl-Diphosphate:Isopentenyl-Diphosphate Farnesyltranstransferase, EC 2.5.1.29
   Isopentenyldiphosphate + Farnesyldiphosphate → Geranylgeranyl diphosphate + PPi + H+  (cytosol)
   Genes: aun:AWM73_05480

5. (2E,6E)-farnesyl diphosphate synthetase, EC 2.5.1.1
   DMAPP + Isopentenyldiphosphate → PPi + H+ + Geranyldiphosphate  (cytosol)
   Genes: aun:AWM73_05480

6. Isopentenylpyrophosphate Isomerase, EC 5.3.3.2
   Isopentenyldiphosphate ⇌ DMAPP  (cytosol)
   Genes: aun:AWM73_05760

7. Di-Trans,Poly-Cis-Decaprenyl-Diphosphate:Isopentenyl-Diphosphate, EC 2.5.1.31
   trans,trans,cis-Geranylgeranyl diphosphate + 7 Isopentenyldiphosphate → 7 PPi + 7 H+ + Bactoprenyl diphosphate  (cytosol)
   Genes: aun:AWM73_04145

8. (E)-4-hydroxy-3-methylbut-2-en-1-yl diphosphate reductase, EC 1.17.1.2
   1-Hydroxy-2-methyl-2-butenyl 4-diphosphate + NADH + H+ → H2O + NAD + DMAPP  (cytosol)
   Genes: sth:STH1670

9. (E)-4-hydroxy-3-methylbut-2-en-1-yl diphosphate reductase, EC 1.17.1.2
   NADPH + H+ + 1-Hydroxy-2-methyl-2-butenyl 4-diphosphate → H2O + NADP + Isopentenyldiphosphate  (cytosol)
   Genes: sth:STH1670

10. Hydroxymethylglutaryl-Coa Reductase, EC 1.1.1.88
   Mevalonic acid + 2 NAD + CoA ⇌ 2 NADH + 2 H+ + HMG-CoA  (cytosol)
   Genes: aun:AWM73_01860

11. Cdp-Me Kinase, EC 2.7.1.148
   4--cytidine5-diphospho-2-C-methyl-D-erythritol + ATP ⇌ 2-phospho-4--cytidine5-diphospho-2-C-methyl-D-erythritol + ADP + H+  (cytosol)
   Genes: aun:AWM73_01575